One subsystem of SRR22360816_bin.25 (ParkinsonLab/Chicken_microbiome), a genome-scale metabolic model of an organism or community that the file does not name: 4 reactions and 1 gene.

reaction | equation | compartment | EC | gene rule | PMID
CDP-choline:1,2-diacyl-sn-glycerol cholinephosphotransferase | CDPcholine + 1,2-Diacyl-sn-glycerol → H+ + CMP + Lecithin | cytosol | 2.7.8.2, 2.7.8.16 | k141_78103_26153_25092 | -
CDP-choline:1-alkyl-2-acetylglycerol cholinephosphotransferase | CDPcholine + 1-Alkyl-2-acetyl-sn-glycerol ⇌ H+ + CMP + 2-Acetyl-1-alkyl-sn-glycero-3-phosphocholine | cytosol | 2.7.8.2, 2.7.8.16 | k141_78103_26153_25092 | -
CMP-N-trimethyl-2-aminoethylphosphonate:1,2-diacylglycerol cholinephosphotransferase | 1,2-Diacyl-sn-glycerol + CMP-2-trimethylaminoethylphosphonate ⇌ H+ + CMP + Diacylglyceryl-2-trimethylaminoethylphosphonate | cytosol | 2.7.8.2, 2.7.8.16 | k141_78103_26153_25092 | -
rxn07266 | CDPcholine + 1-Alkyl-2-acylglycerol ⇌ H+ + CMP + 1-Radyl-2-acyl-sn-glycero-3-phosphocholine | cytosol | 2.7.8.2, 2.7.8.16 | k141_78103_26153_25092 | -

Subsystem: choline biosynthesis III